Drug metabolism - other enzymes in an organism or community that the file does not name
Subsystem of metabat1.59-curated (gzampieri/syntrophy), a genome-scale metabolic model of an organism or community that the file does not name. It holds 8 reactions and 6 genes.
The model file names no subsystems; reactions are grouped by the subsystem or pathway that their identifiers have in BiGG, VMH, KEGG or MetaCyc, so a group may be only a fragment of its pathway.

1. 5,6-dihydro-5-fluorouracil amidohydrolase, EC 3.5.2.2
   H2O + 5-Fluorodihydrouracil ⇌ H+ + 2-Fluoro-3-ureidopropionic acid  (cytosol)
   Genes: metabat1_59__contig889_1034

2. 5-fluorouridine monophosphate:diphosphate phospho-alpha-D-ribosyl-transferase, EC 2.4.2.10
   PRPP + 5-FU → PPi + 5-Fluorouridine monophosphate  (cytosol)
   Genes: metabat1_59__contig889_322

3. 6-thioinosine 5'-monophosphate:diphosphate phospho-D-ribosyltransferase, EC 2.4.2.8
   PRPP + Mercaptopurine ⇌ PPi + 6-Thioinosine 5'-monophosphate  (cytosol)

4. 6-thioinosine 5'-monophosphate:NAD+ oxidoreductase, EC 1.1.1.205, 1.2.1.14
   H2O + NAD + 6-Thioinosine 5'-monophosphate ⇌ H+ + NADH + 6-Thioxanthine 5'-monophosphate  (cytosol)
   Genes: metabat1_59__contig889_147

5. 6-thioxanthine 5'-monophosphate:L-glutamine amido-ligase (AMP-forming), EC 6.3.5.2, 6.3.4.1
   H2O + ATP + L-Glutamine + 6-Thioxanthine 5'-monophosphate → 3 H+ + AMP + L-Glutamate + PPi + 6-Thioguanosine monophosphate  (cytosol)
   Genes: metabat1_59__contig889_1442 and metabat1_59__contig889_1443

6. 6-thioguanosine monophosphate:diphosphate phospho-D-ribosyltransferase, EC 2.4.2.8
   PRPP + Thioguanine ⇌ PPi + 6-Thioguanosine monophosphate  (cytosol)

7. 6-methylthiopurine 5'-monophosphate ribonucleotide:diphosphate phospho-D-ribosyltransferase, EC 2.4.2.8
   PRPP + 6-Methylmercaptopurine → PPi + 6-Methylthioinosine-5'-monophosphate  (cytosol)

8. inosine triphosphate pyrophosphatase, EC 3.6.1.23, 3.6.1.9, 3.6.1.19
   H2O + 6-Thioinosine-5'-triphosphate → H+ + PPi + 6-Thioinosine 5'-monophosphate  (cytosol)
   Genes: metabat1_59__contig889_563